KBase model GCF_001013905.1: Pyruvate metabolism
Organism: Streptomyces leeuwenhoekii
10 reactions and 9 genes.
The model file names no subsystems; reactions are grouped by the subsystem or pathway that their identifiers have in BiGG, VMH, KEGG or MetaCyc, so a group may be only a fragment of its pathway.

- Phosphate + Oxaloacetate + H+ <=> H2O + CO2 + Phosphoenolpyruvate in the cytosol. phosphate:oxaloacetate carboxy-lyase (adding phosphate;phosphoenolpyruvate-forming) (EC 4.1.1.31), encoded by ABM27_RS21885.
- ATP + Phosphate + Pyruvate <=> PPi + AMP + Phosphoenolpyruvate + 2 H+ in the cytosol. ATP:pyruvate,phosphate phosphotransferase (EC 2.7.9.1), encoded by ABM27_RS24805.
- H2O + NAD + L-Lactaldehyde <=> NADH + 2 H+ + L-Lactate in the cytosol. (S)-lactaldehyde:NAD+ oxidoreductase (EC 1.2.1.-, 1.2.1.21, 1.2.1.22), encoded by ABM27_RS04220.
- H2O + Acetylphosphate => Phosphate + Acetate + H+ in the cytosol. Acetyl phosphate phosphohydrolase (EC 3.6.1.7), encoded by ABM27_RS11505.
- H2O + (R)-S-Lactoylglutathione => GSH + H+ + D-Lactate in the cytosol. (R)-S-Lactoylglutathione hydrolase (EC 3.1.2.6), encoded by ABM27_RS29210.
- 2 Cytochrome c3+ + D-Lactate <=> Pyruvate + 2 H+ + 2 Cytochrome c2+ in the cytosol. (R)-Lactate:ferricytochrome-c 2-oxidoreductase (EC 1.1.2.4), encoded by ABM27_RS26290.
- NAD + D-Lactate <=> NADH + Pyruvate + H+ in the cytosol. (R)-Lactate:NAD+ oxidoreductase (EC 1.1.1.28), encoded by ABM27_RS26290.
- H2O + Acetyl-CoA + Glyoxalate => CoA + H+ + L-Malate in the cytosol. acetyl-CoA:glyoxylate C-acetyltransferase (thioester-hydrolysing, carboxymethyl-forming) (EC 2.3.3.9, 4.1.3.2), encoded by ABM27_RS08340.
- NAD + L-Malate => NADH + CO2 + Pyruvate in the cytosol. (S)-malate:NAD+ oxidoreductase (decarboxylating) (EC 1.1.1.38, 1.1.1.39), encoded by ABM27_RS13570.
- NADP + L-Malate => NADPH + CO2 + Pyruvate in the cytosol. (S)-Malate:NADP+ oxidoreductase(oxaloacetate-decarboxylating) (EC 1.1.1.40), encoded by ABM27_RS22765.

Genes: ABM27_RS26290, ABM27_RS21885, ABM27_RS04220, ABM27_RS24805, ABM27_RS13570, ABM27_RS11505, ABM27_RS22765, ABM27_RS29210, ABM27_RS08340